Taurine and hypotaurine metabolism in Salmonella enterica subsp enterica serovar Typhi str CR0044
Subsystem of AGORA2 Salmonella enterica subsp enterica serovar Typhi str CR0044, a genome-scale metabolic model of Salmonella enterica subsp enterica serovar Typhi str CR0044, version 2.01. It holds 3 reactions and 8 genes.

1. 3-Sulfoalanine Carboxy-Lyase, EC 4.1.1.15, 4.1.1.29
   L-cysteate(1-) + H+ → CO2 + Taurine  (cytosol)
   Genes: WP_001278580.1 or WP_000978690.1

2. L-arginine:taurine amidinotransferase
   L-arginine + Taurine ⇌ Ornithine + Taurocyamine  (cytosol)
   Genes: WP_000130175.1 or WP_001072436.1 or Y3Y_RS0115920 or Y3Y_RS0122995 or Y3Y_RS0100020

3. Hypotaurine:NAD+ Oxidoreductase
   H2O + Hypotaurine + NAD+ ⇌ H+ + NADH + Taurine  (cytosol)
   Genes: WP_000160779.1